Alternate Carbon Metabolism in an organism or community that the file does not name
Subsystem of NP_bin_49_pep (JianfengLiu1/Biohydrogen_GEMs_iMeta), a genome-scale metabolic model of an organism or community that the file does not name. It holds 18 reactions and 14 genes.
The model file names no subsystems; reactions are grouped by the subsystem or pathway that their identifiers have in BiGG, VMH, KEGG or MetaCyc, so a group may be only a fragment of its pathway.

reaction | equation | compartment | EC | gene rule | PMID
ACACCT: Acetyl-CoA:acetoacetyl-CoA transferase | Acetoacetate + Acetyl-CoA -> Acetoacetyl-CoA + Acetate | cytosol | 2.8.3.8, 2.8.3.9 | NP_bin_49_GM001271 or (NP_bin_49_GM000836 and NP_bin_49_GM001271) | -
BUTCT: Acetyl-CoA:butyrate-CoA transferase | Acetyl-CoA + Butyrate (n-C4:0) -> Acetate + Butanoyl-CoA | cytosol | 2.8.3.8 | NP_bin_49_GM001271 or (NP_bin_49_GM000836 and NP_bin_49_GM001271) | -
G6PDA: Glucosamine-6-phosphate deaminase | D-Glucosamine 6-phosphate + H2O -> D-Fructose 6-phosphate + Ammonium | cytosol | 3.5.99.6 | - | -
MAN6PI: Mannose-6-phosphate isomerase | D-Mannose 6-phosphate <-> D-Fructose 6-phosphate | cytosol | 5.3.1.8 | NP_bin_49_GM001194 | -
GALKr: Galactokinase | ATP + D-Galactose <-> ADP + Alpha-D-Galactose 1-phosphate + H+ | cytosol | 2.7.1.6 | NP_bin_49_GM001083 | -
HPYRRx: Hydroxypyruvate reductase (NADH) | H+ + Hydroxypyruvate + NADH -> (R)-Glycerate + NAD+ | cytosol | 1.1.1.26, 1.1.1.29, 1.1.1.81 | NP_bin_49_GM000198 or NP_bin_49_GM001141 | -
HPYRRy: Hydroxypyruvate reductase (NADPH) | H+ + Hydroxypyruvate + NADPH -> (R)-Glycerate + NADP+ | cytosol | 1.1.1.79, 1.1.1.81 | NP_bin_49_GM000198 | -
MMM: Methylmalonyl-CoA mutase | Succinyl-CoA -> (S)-Methylmalonyl-CoA | cytosol | - | NP_bin_49_GM000232 | -
MMCD: Methylmalonyl-CoA decarboxylase | H+ + (S)-Methylmalonyl-CoA -> CO2 + Propanoyl-CoA | cytosol | 4.1.1.41, 4.1.1.9 | - | -
PTA2: Phosphate acetyltransferase | Phosphate + Propanoyl-CoA -> CoA + Propanoyl phosphate | cytosol | 2.3.1.222, 2.3.1.8 | NP_bin_49_GM001218 | -
MME: Methylmalonyl-CoA epimerase | (R)-Methylmalonyl-CoA <-> (S)-Methylmalonyl-CoA | cytosol | 5.1.99.1 | NP_bin_49_GM000756 | -
MMM2: Methylmalonyl-CoA mutase | Succinyl-CoA -> (R)-Methylmalonyl-CoA | cytosol | 5.4.99.2 | NP_bin_49_GM000232 | -
PFK_2: Phosphofructokinase | ATP + D-Tagatose 6-phosphate -> ADP + H+ + D-Tagatose 1,6-biphosphate | cytosol | 2.7.1.11, 2.7.1.144, 2.7.1.56 | NP_bin_49_GM000132 | -
TGBPA: Tagatose-bisphosphate aldolase | D-Tagatose 1,6-biphosphate <-> Dihydroxyacetone phosphate + Glyceraldehyde 3-phosphate | cytosol | 4.1.2.40 | - | -
PMANM: Phosphomannomutase | D-Mannose 1-phosphate <-> D-Mannose 6-phosphate | cytosol | 5.4.2.8 | NP_bin_49_GM000073 or NP_bin_49_GM001172 | -
PPM2: Phosphopentomutase 2 (deoxyribose) | 2-Deoxy-D-ribose 1-phosphate <-> 2-Deoxy-D-ribose 5-phosphate | cytosol | 5.4.2.7 | - | -
DRPA: Deoxyribose-phosphate aldolase | 2-Deoxy-D-ribose 5-phosphate -> Acetaldehyde + Glyceraldehyde 3-phosphate | cytosol | 4.1.2.4 | NP_bin_49_GM000805 | -
UDPG4E: UDPglucose 4-epimerase | UDPglucose <-> UDPgalactose | cytosol | 5.1.3.2 | NP_bin_49_GM000275 | -

Genes: NP_bin_49_GM001271, NP_bin_49_GM000836, NP_bin_49_GM000805, NP_bin_49_GM001083, NP_bin_49_GM000198, NP_bin_49_GM001141, NP_bin_49_GM001194, NP_bin_49_GM000756, NP_bin_49_GM000232, NP_bin_49_GM000132, NP_bin_49_GM000073, NP_bin_49_GM001172, NP_bin_49_GM001218, NP_bin_49_GM000275